Path2Models BMID000000142157: D-Alanine metabolism
Organism: Corynebacterium pseudotuberculosis PAT10
2 reactions and 2 genes.
The model assigns no subsystems; reactions are grouped by the KEGG pathway of their KEGG reaction, so a group may be only a fragment of its pathway. Arrows are two-way because the pipeline did not curate directions.

- H(+) + D-alanyl-D-alanine + ADP + phosphate <-> 2 D-alanine zwitterion + ATP in the intracellular. D-alanine:D-alanine ligase (ADP-forming) (EC 6.3.2.4), encoded by CpPAT10_0911.
- D-alanine zwitterion <-> L-alanine zwitterion in the intracellular. alanine racemase (EC 5.1.1.1), encoded by CpPAT10_0416.

Genes: CpPAT10_0911, CpPAT10_0416